Oxidative Phosphorylation in an organism or community that the file does not name
Subsystem of iOcol (maureencarey/paradigm), a genome-scale metabolic model of an organism or community that the file does not name. It holds 8 reactions.
The model file names no subsystems; reactions are grouped by the subsystem or pathway that their identifiers have in BiGG, VMH, KEGG or MetaCyc, so a group may be only a fragment of its pathway.

reaction | equation | compartment | EC | gene rule | PMID
Thioredoxin reductase (NADPH) | H+ + Nicotinamide adenine dinucleotide phosphate - reduced + Oxidized thioredoxin => Nicotinamide adenine dinucleotide phosphate + Reduced thioredoxin | cytoplasm | 1.8.1.9, 1.6.4.5 | - | -
Glycerol-3-phosphate dehydrogenase (menaquinone-8) | Glycerol 3-phosphate + Menaquinone 8 => Dihydroxyacetone phosphate + Menaquinol 8 | cytoplasm | - | - | -
Glycerol-3-phosphate dehydrogenase (ubiquinone-8) | Glycerol 3-phosphate + Ubiquinone-8 => Dihydroxyacetone phosphate + Ubiquinol-8 | cytoplasm | - | - | -
Calcium transport via ABC system | ATP [cytoplasm] + Calcium [extracellular] + H2O [cytoplasm] => ADP [cytoplasm] + Calcium [cytoplasm] + H+ [cytoplasm] + Phosphate [cytoplasm] | several | 3.6.3.8 | - | -
Glycerol-3-phosphate dehydrogenase (demethylmenaquinone-8) | 2-Demethylmenaquinone 8 + Glycerol 3-phosphate => 2-Demethylmenaquinol 8 + Dihydroxyacetone phosphate | cytoplasm | 1.1.99.5 | - | -
ATP synthase (four protons for one ATP) | ADP [cytoplasm] + 4 H+ [extracellular] + Phosphate [cytoplasm] => ATP [cytoplasm] + H2O [cytoplasm] + 3 H+ [cytoplasm] | several | 3.6.3.14 | - | -
Inorganic diphosphatase | H2O + Diphosphate => 2 Phosphate | cytoplasm | 3.6.1.1 | - | -
Inorganic pyrophosphatase | H2O + Diphosphate => 2 Phosphate | cytoplasm | 3.6.1.1 | - | -